Reactions with no subsystem in Burkholderia mallei (strain NCTC 10229) (part 7 of 7)
Subsystem of Path2Models BMID000000140740, a genome-scale metabolic model of Burkholderia mallei (strain NCTC 10229). It holds 913 reactions and 729 genes.

774. MNXR63878_i, EC 2.4.1.-
   H(+) + UDP + glucosyl-(heptosyl)2-Kdo2-lipid A ⇌ UDP-D-glucose(2-) + (heptosyl)2-Kdo2-lipid A  (intracellular)

775. MNXR37951_i, EC 2.-.-.-
   H(+) + ADP + (heptosyl)2-Kdo2-lipid A ⇌ ADP-L-glycero-beta-D-manno-heptose + heptosyl-Kdo2-lipid A  (intracellular)
   Genes: MetaCyc_GJI8_4704_MONOMER or MetaCyc_GJI8_2419_MONOMER

776. MNXR24189_i
   H(+) + heptosyl-Kdo2-lipid IVA + ADP ⇌ (KDO)2-lipid IVA + ADP-L-glycero-beta-D-manno-heptose  (intracellular)
   Genes: MetaCyc_GJI8_2551_MONOMER or MetaCyc_GJI8_2636_MONOMER

777. MNXR37953_i, EC 2.4.-.-
   2 H(+) + ADP-L-glycero-beta-D-manno-heptose + Kdo2-lipid A(6-) ⇌ ADP + heptosyl-Kdo2-lipid A  (intracellular)
   Genes: MetaCyc_GJI8_2551_MONOMER or MetaCyc_GJI8_2636_MONOMER

778. MNXR63785_i
   H(+) + UDP + alpha,alpha-trehalose ⇌ D-glucopyranose + UDP-D-glucose(2-)  (intracellular)
   Genes: MetaCyc_GJI8_534_MONOMER

779. MNXR62565_i, EC 3.2.1.-
   starch + H2O ⇌ D-glucopyranose + linear maltodextrin + beta-maltose  (intracellular)
   Genes: MetaCyc_GJI8_5070_MONOMER or MetaCyc_GJI8_533_MONOMER

780. MNXR61837_i, EC 5.4.99.15
   linear maltodextrin ⇌ a maltooligosyl-trehalose  (intracellular)
   Genes: MetaCyc_GJI8_540_MONOMER

781. MNXR61690_i, EC 3.2.1.141
   alpha,alpha-trehalose + linear maltodextrin ⇌ a maltooligosyl-trehalose  (intracellular)
   Genes: MetaCyc_GJI8_5070_MONOMER or MetaCyc_GJI8_533_MONOMER or MetaCyc_GJI8_538_MONOMER

782. 1,4-alpha-D-Glucan:orthophosphate alpha-D-glucosyltransferase, EC 2.4.1.1
   linear maltodextrin + phosphate ⇌ linear maltodextrin + alpha-D-glucose 1-phosphate(2-)  (intracellular)
   Genes: MetaCyc_GJI8_1511_MONOMER
   KEGG R01821, R06050

783. MNXR62566_i, EC 2.4.1.25
   linear maltodextrin + alpha-D-glucose ⇌ linear maltodextrin + beta-maltose  (intracellular)
   Genes: MetaCyc_GJI8_539_MONOMER

784. MNXR63227_i, EC 3.2.1.68
   H2O + glycogen ⇌ linear maltodextrin  (intracellular)
   Genes: MetaCyc_GJI8_537_MONOMER

785. MNXR36980_i, EC 5.4.99.16
   alpha,alpha-trehalose ⇌ beta-maltose  (intracellular)
   Genes: MetaCyc_GJI8_534_MONOMER

786. MNXR61672_i, EC 3.2.1.1
   starch + H2O ⇌ glucose + beta-maltose  (intracellular)
   Genes: MetaCyc_GJI8_5070_MONOMER or MetaCyc_GJI8_533_MONOMER

787. MNXR39730_i, EC 2.4.1.25
   beta-D-glucose + alpha-maltotetraose ⇌ alpha-maltotriose + beta-maltose  (intracellular)
   Genes: MetaCyc_GJI8_539_MONOMER

788. MNXR39720_i, EC 3.2.1.20
   H2O + alpha-maltotriose ⇌ beta-maltose + alpha-D-glucose  (intracellular)
   Genes: MetaCyc_GJI8_534_MONOMER

789. alpha,alpha-trehalose:phosphate alpha-D-glucosyltransferase, EC 2.4.1.231
   alpha,alpha-trehalose + phosphate ⇌ alpha-D-glucose 1-phosphate(2-) + alpha-D-glucose  (intracellular)
   Genes: MetaCyc_GJI8_534_MONOMER
   KEGG R07265

790. MNXR61734_i, EC 3.2.1.1, 3.2.1.98
   H2O + alpha-D-glucose ⇌ alpha-maltohexaose + alpha-D-glucose  (intracellular)
   Genes: MetaCyc_GJI8_5070_MONOMER or MetaCyc_GJI8_533_MONOMER

791. MNXR61869_i, EC 3.2.1.1
   H2O + alpha-D-glucose ⇌ alpha-maltopentaose + alpha-D-glucose  (intracellular)
   Genes: MetaCyc_GJI8_5070_MONOMER or MetaCyc_GJI8_533_MONOMER

792. MNXR13851_i, EC 3.2.1.28
   beta-D-glucose + alpha-D-glucose ⇌ alpha,alpha-trehalose + H2O  (intracellular)
   Genes: MetaCyc_GJI8_3483_MONOMER

793. MNXR63885_i, EC 2.4.1.1
   phosphate + alpha-D-glucose ⇌ alpha-D-glucose 1-phosphate(2-) + alpha-D-glucose  (intracellular)
   Genes: MetaCyc_GJI8_1511_MONOMER

794. MNXR22483_i, EC 2.4.1.25
   a long-linear glucan + alpha-D-glucose ⇌ a short glucan  (intracellular)
   Genes: MetaCyc_GJI8_539_MONOMER

795. MNXR22480_i, EC 3.2.1.1
   H2O + a long-linear glucan ⇌ a short glucan  (intracellular)
   Genes: MetaCyc_GJI8_5070_MONOMER or MetaCyc_GJI8_533_MONOMER

796. MNXR61970_i, EC 2.4.1.18
   alpha-D-glucose ⇌ glycogen  (intracellular)
   Genes: MetaCyc_GJI8_535_MONOMER or MetaCyc_GJI8_536_MONOMER

797. MNXR37145_i, EC 2.4.1.1
   alpha-maltotetraose + alpha-D-glucose 1-phosphate(2-) ⇌ glycogen + phosphate  (intracellular)
   Genes: MetaCyc_GJI8_1511_MONOMER

798. MNXR61973_i, EC 2.4.1.1
   limit dextrin + alpha-D-glucose 1-phosphate(2-) ⇌ glycogen + phosphate  (intracellular)
   Genes: MetaCyc_GJI8_1511_MONOMER

799. MNXR22897_i, EC 2.4.1.18
   glycogen ⇌ a glucosylated glycogenin  (intracellular)

800. MNXR63373_i, EC 2.4.1.18
   alpha-D-glucose ⇌ starch  (intracellular)
   Genes: MetaCyc_GJI8_535_MONOMER or MetaCyc_GJI8_536_MONOMER

801. MNXR22478_i, EC 3.2.1.1
   starch + H2O ⇌ a large-branched glucan  (intracellular)
   Genes: MetaCyc_GJI8_5070_MONOMER or MetaCyc_GJI8_533_MONOMER

802. MNXR14470_i, EC 3.2.1.-, 3.2.1.20, 3.2.1.3
   H2O + nigerose ⇌ 2 alpha-D-glucose  (intracellular)
   Genes: MetaCyc_GJI8_759_MONOMER or MetaCyc_GJI8_819_MONOMER or MetaCyc_GJI8_1071_MONOMER or MetaCyc_GJI8_1074_MONOMER or MetaCyc_GJI8_1678_MONOMER or MetaCyc_GJI8_2191_MONOMER or MetaCyc_GJI8_2204_MONOMER or MetaCyc_GJI8_2208_MONOMER or MetaCyc_GJI8_2547_MONOMER or MetaCyc_GJI8_2842_MONOMER or MetaCyc_GJI8_3394_MONOMER

803. MNXR37313_i
   beta-D-glucose 1-phosphate(2-) ⇌ alpha-D-glucose 1-phosphate(2-)  (intracellular)

804. D-Glucose-1-phosphate phosphohydrolase, EC 3.1.3.10
   H2O + alpha-D-glucose 1-phosphate(2-) ⇌ D-glucopyranose + phosphate  (intracellular)
   KEGG R00304

805. MNXR62592_i, EC 2.4.1.25
   alpha-maltotriose + glucan ⇌ D-glucopyranose + glucan  (intracellular)
   Genes: MetaCyc_GJI8_539_MONOMER

806. MNXR39737_i, EC 2.4.1.1
   alpha-maltotriose + alpha-D-glucose 1-phosphate(2-) ⇌ alpha-maltotetraose + phosphate  (intracellular)
   Genes: MetaCyc_GJI8_1511_MONOMER

807. MNXR63884_i, EC 3.2.1.33
   H2O + limit dextrin ⇌ alpha-maltotetraose + a debranched limit dextrin  (intracellular)
   Genes: MetaCyc_GJI8_3446_MONOMER

808. MNXR19762_i, EC 3.2.1.33
   beta-D-glucose + a debranched limit dextrin ⇌ a limit dextrin with short branches + H2O  (intracellular)
   Genes: MetaCyc_GJI8_3446_MONOMER

809. MNXR63669_i, EC 2.4.1.25
   limit dextrin ⇌ a limit dextrin with short branches  (intracellular)
   Genes: MetaCyc_GJI8_539_MONOMER

810. MNXR37839_i, EC 2.4.1.1
   alpha-D-glucose 1-phosphate(2-) ⇌ a debranched limit dextrin + phosphate  (intracellular)
   Genes: MetaCyc_GJI8_1511_MONOMER

811. MNXR37560_i, EC 2.4.1.1
   a linear malto-oligosaccharide + phosphate ⇌ a linear malto-oligosaccharide + alpha-D-glucose 1-phosphate(2-)  (intracellular)
   Genes: MetaCyc_GJI8_1511_MONOMER

812. MNXR37629_i, EC 2.4.1.1
   a long-linear glucan + phosphate ⇌ a long-linear glucan + alpha-D-glucose 1-phosphate(2-)  (intracellular)
   Genes: MetaCyc_GJI8_1511_MONOMER

813. MNXR61899_i, EC 2.4.1.12
   cellulose + UDP ⇌ cellulose + UDP-D-glucose(2-)  (intracellular)
   Genes: MetaCyc_GJI8_3551_MONOMER or MetaCyc_GJI8_5413_MONOMER

814. MNXR49662_i, EC 3.2.1.4
   cellodextrin ⇌ cellulose + H2O  (intracellular)
   Genes: MetaCyc_GJI8_759_MONOMER or MetaCyc_GJI8_819_MONOMER or MetaCyc_GJI8_1071_MONOMER or MetaCyc_GJI8_1074_MONOMER or MetaCyc_GJI8_1678_MONOMER or MetaCyc_GJI8_2191_MONOMER or MetaCyc_GJI8_2204_MONOMER or MetaCyc_GJI8_2208_MONOMER or MetaCyc_GJI8_2547_MONOMER or MetaCyc_GJI8_2842_MONOMER or MetaCyc_GJI8_3394_MONOMER or MetaCyc_GJI8_5414_MONOMER

815. MNXR61898_i, EC 2.4.1.29
   GDP(2-) + a 1,4-β-D-glucan ⇌ cellulose + GDP-D-glucose  (intracellular)
   Genes: MetaCyc_GJI8_3551_MONOMER

816. MNXR24216_i, EC 3.2.2.20
   3-methyladenine + a DNA containing a purinic site ⇌ a DNA with alkylated adenine + H2O  (intracellular)
   Genes: MetaCyc_GJI8_1673_MONOMER

817. D-5-monosubstituted-hydantoin racemase, EC 5.1.99.5
   a D-5-monosubstituted hydantoin ⇌ an L-5-monosubstituted hydantoin  (intracellular)
   Genes: MetaCyc_GJI8_3301_MONOMER
   KEGG R09704

818. MNXR63743_i
   L-5-benzyl-hydantoin ⇌ D-5-benzyl-hydantoin  (intracellular)
   Genes: MetaCyc_GJI8_3301_MONOMER

819. MNXR20037_i, EC 5.3.3.14
   a cis-Δ3-decenoyl-[acp] ⇌ a trans-Δ2-decenoyl-[acp]  (intracellular)

820. MNXR22449_i, EC 2.7.1.175
   H(+) + alpha-maltose 1-phosphate + ADP ⇌ ATP + alpha-maltose  (intracellular)
   Genes: MetaCyc_GJI8_534_MONOMER

821. MNXR24434_i, EC 3.1.3.12
   trehalose-trans-methoxy-mono-mycolate + phosphate ⇌ 6-O-trans-methoxy-mycolyl-trehalose-6-phosphate + H2O  (intracellular)
   Genes: MetaCyc_GJI8_2838_MONOMER

822. MNXR24433_i, EC 3.1.3.12
   trehalose-cis-methoxy-mono-mycolate + phosphate ⇌ 6-O-cis-methoxy-mycolyl-trehalose-6-phosphate + H2O  (intracellular)
   Genes: MetaCyc_GJI8_2838_MONOMER

823. MNXR24436_i, EC 3.1.3.12
   trehalose-trans-keto-mono-mycolate + phosphate ⇌ 6-O-trans-keto-mycolyl-trehalose-6-phosphate + H2O  (intracellular)
   Genes: MetaCyc_GJI8_2838_MONOMER

824. MNXR24432_i, EC 3.1.3.12
   alpha,alpha'-trehalose 6-mycolate + phosphate ⇌ 6-O-mycolyl-trehalose-6-phosphate + H2O  (intracellular)
   Genes: MetaCyc_GJI8_2838_MONOMER

825. MNXR24435_i, EC 3.1.3.12
   trehalose-cis-keto-mono-mycolate + phosphate ⇌ 6-O-cis-keto-mycolyl-trehalose-6-phosphate + H2O  (intracellular)
   Genes: MetaCyc_GJI8_2838_MONOMER

826. MNXR63103_i, EC 3.2.1.21
   H2O + linustatin ⇌ beta-D-glucose + linamarin  (intracellular)
   Genes: MetaCyc_GJI8_5317_MONOMER or MetaCyc_GJI8_5318_MONOMER

827. MNXR63102_i, EC 3.2.1.21
   H2O + (R)-4-hydroxymandelonitrile beta-D-glucoside ⇌ beta-D-glucose + hydrogen cyanide + 4-hydroxybenzaldehyde  (intracellular)
   Genes: MetaCyc_GJI8_5317_MONOMER or MetaCyc_GJI8_5318_MONOMER

828. cellobiose glucohydrolase, EC 3.2.1.108, 3.2.1.21, 3.2.1.74
   2 beta-D-glucose ⇌ beta-cellobiose + H2O  (intracellular)
   Genes: MetaCyc_GJI8_5317_MONOMER or MetaCyc_GJI8_5318_MONOMER
   KEGG R06092

829. MNXR49061_i, EC 3.2.1.21
   beta-D-glucose + a non glucosylated glucose acceptor ⇌ beta-D-glucoside + H2O  (intracellular)
   Genes: MetaCyc_GJI8_5317_MONOMER or MetaCyc_GJI8_5318_MONOMER

830. MNXR23025_i, EC 3.2.1.21
   H2O + cis-beta-D-glucosyl-2-hydroxycinnamate ⇌ beta-D-glucose + cis-2-coumarate  (intracellular)
   Genes: MetaCyc_GJI8_5317_MONOMER or MetaCyc_GJI8_5318_MONOMER

831. MNXR63104_i, EC 3.2.1.21
   H2O + neolinustatin ⇌ beta-D-glucose + lotaustralin  (intracellular)
   Genes: MetaCyc_GJI8_5317_MONOMER or MetaCyc_GJI8_5318_MONOMER

832. MNXR63188_i, EC 2.4.1.99
   beta-D-glucose + 1(F)-beta-D-fructosylsucrose ⇌ sucrose  (intracellular)

833. MNXR63190_i, EC 2.4.1.-
   sucrose + 1(F)-beta-D-fructosylsucrose ⇌ sucrose + 6G-kestotriose  (intracellular)

834. MNXR63189_i, EC 2.4.1.100
   2 1(F)-beta-D-fructosylsucrose ⇌ sucrose + 1,1-kestotetraose  (intracellular)

835. MNXR63685_i, EC 2.4.1.10
   sucrose + 6-kestotriose ⇌ 6,6-kestotetraose + beta-D-glucose  (intracellular)
   Genes: MetaCyc_GJI8_4418_MONOMER

836. MNXR19791_i, EC 3.2.1.74
   beta-D-glucose + a 1,4-β-D-glucan ⇌ a 1,4-β-D-glucan  (intracellular)
   Genes: MetaCyc_GJI8_5317_MONOMER

837. MNXR63192_i, EC 2.4.1.10
   beta-D-glucose + 1,6-kestotetraose ⇌ sucrose + 1(F)-beta-D-fructosylsucrose  (intracellular)
   Genes: MetaCyc_GJI8_4418_MONOMER

838. MNXR37171_i, EC 2.4.1.10
   beta-D-glucose + fructan ⇌ fructan + sucrose  (intracellular)
   Genes: MetaCyc_GJI8_4418_MONOMER

839. MNXR61719_i, EC 3.2.1.65
   fructan + H2O ⇌ a fructooligosaccharide  (intracellular)
   Genes: MetaCyc_GJI8_4419_MONOMER

840. MNXR63191_i, EC 2.4.1.10
   beta-D-glucose + 6-kestotriose ⇌ 2 sucrose  (intracellular)
   Genes: MetaCyc_GJI8_4418_MONOMER

841. MNXR62415_i, EC 3.2.1.52
   H2O + an N-acetyl-D-galactosalaminyl-[glycoprotein] ⇌ Polysaccharide + N-acetyl-beta-D-galactosamine  (intracellular)
   Genes: MetaCyc_GJI8_462_MONOMER or MetaCyc_GJI8_1445_MONOMER or MetaCyc_GJI8_2820_MONOMER

842. MNXR62645_i, EC 3.2.1.52
   H2O + beta-D-GlcpNAc-(1->4)-beta-D-GlcpNAc-(1->4)-beta-D-GlcpNAc ⇌ N-acetyl-D-glucosamine + N,N'-diacetylchitobiose  (intracellular)
   Genes: MetaCyc_GJI8_462_MONOMER or MetaCyc_GJI8_1445_MONOMER or MetaCyc_GJI8_2820_MONOMER

843. MNXR49853_i, EC 3.4.-.-
   H2O + peptidoglycan D-alanyl-DAP crosslink ⇌ peptidoglycan tetrapeptide, glycan chain 1 + peptidoglycan tetrapeptide, glycan chain 2  (intracellular)
   Genes: MetaCyc_GJI8_3094_MONOMER

844. MNXR24206_i, EC 2.7.7.-
   an insertion sequence element IS30 ⇌ an insertion sequence IS30 with integrated transposon  (intracellular)
   Genes: MetaCyc_GJI8_3430_MONOMER or MetaCyc_GJI8_3475_MONOMER or MetaCyc_GJI8_3568_MONOMER or MetaCyc_GJI8_3708_MONOMER or MetaCyc_GJI8_4323_MONOMER or MetaCyc_GJI8_4327_MONOMER or MetaCyc_GJI8_4388_MONOMER or MetaCyc_GJI8_4880_MONOMER or MetaCyc_GJI8_5096_MONOMER or MetaCyc_GJI8_5109_MONOMER or MetaCyc_GJI8_5499_MONOMER or MetaCyc_GJI8_112_MONOMER or MetaCyc_GJI8_310_MONOMER or MetaCyc_GJI8_375_MONOMER or MetaCyc_GJI8_376_MONOMER or MetaCyc_GJI8_399_MONOMER or MetaCyc_GJI8_926_MONOMER or MetaCyc_GJI8_959_MONOMER or MetaCyc_GJI8_1008_MONOMER or MetaCyc_GJI8_1012_MONOMER or MetaCyc_GJI8_1240_MONOMER or MetaCyc_GJI8_1301_MONOMER or MetaCyc_GJI8_1585_MONOMER or MetaCyc_GJI8_2227_MONOMER or MetaCyc_GJI8_2448_MONOMER or MetaCyc_GJI8_2451_MONOMER or MetaCyc_GJI8_2518_MONOMER or MetaCyc_GJI8_2581_MONOMER or MetaCyc_GJI8_2697_MONOMER or MetaCyc_GJI8_3030_MONOMER

845. RXN-14063
   adenosylcobinamide + GTP ⇌ adenosylcobinamide phosphate(1-) + GDP(2-) + H(+)  (intracellular)
   Genes: MetaCyc_GJI8_2970_MONOMER

846. MNXR63988_i, EC 1.17.4.-
   H2O + dGDP + an oxidized NrdH glutaredoxin-like protein ⇌ GDP(2-) + a reduced NrdH glutaredoxin-like protein  (intracellular)

847. MNXR62119_i, EC 1.17.4.-
   CDP + an oxidized NrdH glutaredoxin-like protein ⇌ H2O + dCDP + a reduced NrdH glutaredoxin-like protein  (intracellular)

848. MNXR63986_i, EC 1.17.4.-
   UDP + a reduced NrdH glutaredoxin-like protein ⇌ H2O + dUDP + an oxidized NrdH glutaredoxin-like protein  (intracellular)

849. MNXR63987_i, EC 1.17.4.-
   H2O + dADP + an oxidized NrdH glutaredoxin-like protein ⇌ ADP + a reduced NrdH glutaredoxin-like protein  (intracellular)

850. MNXR55552_i, EC 2.7.6.5
   H(+) + guanosine 3',5'-bis(diphosphate) + AMP ⇌ ATP + GDP(2-)  (intracellular)
   Genes: MetaCyc_GJI8_204_MONOMER

851. MNXR63919_i
   3-trans,5-cis-tetradecadienoyl-CoA ⇌ 2-trans,5-cis-tetradecadienoyl-CoA  (intracellular)

852. MNXR24269_i
   H2O + 2-trans,5-cis-tetradecadienoyl-CoA ⇌ 3-hydroxy-5-cis-tetradecenoyl-CoA  (intracellular)

853. MNXR24139_i, EC 3.2.2.23
   an AP(apurinic or apyrimidinic) site created by glycosylic bond cleavage ⇌ a damaged DNA (purine or pyrimidine)  (intracellular)
   Genes: MetaCyc_GJI8_1507_MONOMER

854. MNXR62606_i, EC 3.1.1.29
   H2O + Asn-tRNA(Asn) ⇌ 2 H(+) + L-asparagine zwitterion + tRNA(Asn)  (intracellular)
   Genes: MetaCyc_GJI8_1500_MONOMER

855. MNXR22021_i, EC 3.1.1.1
   H2O + salicyl-6-hydroxy-2-cyclohexene-on-oyl ⇌ H(+) + salicyl alcohol + 6-hydroxy-2-cyclohexen-one-carboxylate  (intracellular)
   Genes: MetaCyc_GJI8_4959_MONOMER or MetaCyc_GJI8_5549_MONOMER or MetaCyc_GJI8_272_MONOMER

856. MNXR22022_i, EC 3.1.1.1
   H2O + benzyl-6-hydroxy-2-cyclohexene-on-oyl ⇌ H(+) + benzyl alcohol + 6-hydroxy-2-cyclohexen-one-carboxylate  (intracellular)
   Genes: MetaCyc_GJI8_4959_MONOMER or MetaCyc_GJI8_5549_MONOMER or MetaCyc_GJI8_272_MONOMER

857. MNXR48354_i, EC 5.4.99.12
   a tRNA pseudouridine38-40 ⇌ a tRNA uridine38-40  (intracellular)
   Genes: MetaCyc_GJI8_83_MONOMER or MetaCyc_GJI8_173_MONOMER or MetaCyc_GJI8_2792_MONOMER or MetaCyc_GJI8_5263_MONOMER

858. MNXR10776_i, EC 3.1.1.13, 3.1.1.2, 3.1.1.3
   H(+) + butyrate + 1,2-dibutyrin ⇌ tributyrin + H2O  (intracellular)
   Genes: MetaCyc_GJI8_4793_MONOMER or MetaCyc_GJI8_5214_MONOMER

859. MNXR2850_i, EC 5.3.1.12
   D-galacturonate ⇌ D-tagaturonate  (intracellular)

860. MNXR63002_i
   2-Hydroxy-2,4-pentadienoate ⇌ (3Z)-2-oxopent-3-enoate  (intracellular)

861. MNXR24194_i, EC 5.99.1.-
   a DNA segment ⇌ a DNA segment in reverse orientation  (intracellular)
   Genes: MetaCyc_GJI8_2404_MONOMER

862. ATP:D-hexose 6-phosphotransferase, EC 2.7.1.1
   H(+) + D-hexose 6-phosphate + ADP ⇌ D-hexose + ATP  (intracellular)
   Genes: MetaCyc_GJI8_2612_MONOMER
   KEGG R02848

863. MNXR61477_i, EC 3.8.1.10, 3.8.1.2
   H2O + an (S)-2-haloacid ⇌ (R)-2-hydroxyacid + halide  (intracellular)
   Genes: MetaCyc_GJI8_3220_MONOMER or MetaCyc_GJI8_5008_MONOMER

864. MNXR22398_i
   2,3-diketogulonate ⇌ 2-carboxy-L-xylonolactone  (intracellular)

865. MNXR22399_i
   H2O + 2-carboxy-L-xylonolactone ⇌ H(+) + 2-carboxy-L-threo-pentonate  (intracellular)

866. MNXR22400_i
   cyclic- 3,4-O-oxalyl-L-threonate ⇌ cyclic-2,3-O-oxalyl-L-threonate  (intracellular)

867. 1,2-diacyl-sn-glycerol-3-diphosphate phosphohydrolase, EC 3.1.3.81
   H2O + 1,2-diacyl-sn-glycerol 3-diphosphate ⇌ H(+) + a 1,2-diacylglycerol-3-phosphate + phosphate  (intracellular)
   Genes: MetaCyc_GJI8_4856_MONOMER or MetaCyc_GJI8_5082_MONOMER or MetaCyc_GJI8_567_MONOMER or MetaCyc_GJI8_2203_MONOMER
   KEGG R09644

868. MNXR24096_i, EC 1.14.13.105
   H(+) + 3-isopropenyl-6-oxoheptanoate ⇌ 7-hydroxy-4-isopropenyl-7-methyloxepan-2-one  (intracellular)

869. MNXR20792_i
   (S)-4,5-dihydroxypentane-2,3-dione ⇌ (2S,4S)-2-methyl-2,4-dihydroxydihydrofuran-3-one  (intracellular)

870. MNXR20794_i
   H2O + (2S,4S)-2-methyl-2,4-dihydroxydihydrofuran-3-one ⇌ (2S,4S)-2-methyl-2,3,3,4-tetrahydroxytetrahydrofuran  (intracellular)

871. MNXR19655_i, EC 3.1.22.4
   DNA combined with exogenous DNA to form a recombinational junction ⇌ resolution of recombinational junction formation of two intact strands  (intracellular)
   Genes: MetaCyc_GJI8_1128_MONOMER or MetaCyc_GJI8_1130_MONOMER

872. RXN-14006
   S-methyl-5-thio-D-ribulose 1-phosphate(2-) ⇌ 1-methylthio-xylulose 5-phosphate: C6H11O7PS  (intracellular)

873. MNXR24228_i, EC 3.5.1.28
   GlcNAc-1,6-anhMurNAc-L-Ala-γ-D-Glu-DAP-D-Ala + H2O ⇌ N-acetyl-β-D-glucosamine(anhydrous)-N-acetylmuramate + L-alanyl-gamma-D-glutamyl-meso-diaminopimelate-D-alanine  (intracellular)
   Genes: MetaCyc_GJI8_4115_MONOMER or MetaCyc_GJI8_5051_MONOMER or MetaCyc_GJI8_148_MONOMER or MetaCyc_GJI8_1292_MONOMER or MetaCyc_GJI8_2091_MONOMER or MetaCyc_GJI8_2500_MONOMER

874. MNXR63890_i, EC 3.2.1.52
   N-acetyl-beta-D-glucosamine + 1,6-anhydro-N-acetyl-beta-muramate ⇌ N-acetyl-β-D-glucosamine(anhydrous)-N-acetylmuramate + H2O  (intracellular)
   Genes: MetaCyc_GJI8_462_MONOMER or MetaCyc_GJI8_1445_MONOMER or MetaCyc_GJI8_2820_MONOMER

875. MNXR62124_i
   (S)-4,5-dihydroxypentane-2,3-dione ⇌ (2R,4S)-2-methyl-2,4-dihydroxydihydrofuran-3-one  (intracellular)

876. MNXR62125_i
   H2O + (2R,4S)-2-methyl-2,4-dihydroxydihydrofuran-3-one ⇌ (2R,4S)-2-methyltetrahydrofuran-2,3,3,4-tetrol  (intracellular)

877. MNXR49336_i, EC 5.2.1.8
   peptidylproline (ω = 180) ⇌ peptidylproline (ω = 0)  (intracellular)
   Genes: MetaCyc_GJI8_3142_MONOMER or MetaCyc_GJI8_3143_MONOMER or MetaCyc_GJI8_1019_MONOMER or MetaCyc_GJI8_3153_MONOMER or MetaCyc_GJI8_3154_MONOMER or MetaCyc_GJI8_3346_MONOMER

878. MNXR24138_i, EC 4.2.99.18
   a DNA containing a apyrimidinic site ⇌ a damaged DNA pyrimidine  (intracellular)
   Genes: MetaCyc_GJI8_843_MONOMER

879. MNXR20028_i, EC 4.2.99.18
   a 3'-terminal unsaturated sugar + a 5'-phosphopolynucleotide ⇌ a DNA containing abasic site  (intracellular)
   Genes: MetaCyc_GJI8_843_MONOMER

880. MNXR2316_i, EC 6.3.3.2
   (6R)-5,10-methenyltetrahydrofolate + ADP + phosphate ⇌ (6S)-5-formyltetrahydrofolate(2-) + ATP  (intracellular)
   Genes: MetaCyc_GJI8_2109_MONOMER

881. MNXR24217_i, EC 3.2.1.-
   a peptidoglycan polymer ⇌ a peptidoglycan polymer with GlcNAc end + a peptidoglycan polymer with 1,6-anhydromuropeptide end  (intracellular)
   Genes: MetaCyc_GJI8_4344_MONOMER or MetaCyc_GJI8_592_MONOMER or MetaCyc_GJI8_2108_MONOMER

882. MNXR63873_i, EC 2.7.7.-
   single-stranded DNA ⇌ a short RNA Segment  (intracellular)
   Genes: MetaCyc_GJI8_5119_MONOMER

883. MNXR63871_i
   ADP + single-stranded DNA + phosphate ⇌ a supercoiled duplex DNA + ATP  (intracellular)
   Genes: MetaCyc_GJI8_6_MONOMER or MetaCyc_GJI8_1007_MONOMER or MetaCyc_GJI8_1167_MONOMER or MetaCyc_GJI8_1918_MONOMER

884. D-glycero-beta-D-manno-heptose-7-phosphate aldose-ketose-isomerase, EC 5.3.1.28
   sedoheptulose 7-phosphate(2-) ⇌ D-glycero-D-manno-heptose 7-phosphate  (intracellular)
   Genes: MetaCyc_GJI8_1067_MONOMER or MetaCyc_GJI8_1743_MONOMER
   KEGG R09768

885. MNXR58824_i, EC 2.7.1.167
   H(+) + D-glycero-beta-D-manno-heptose 1,7-bisphosphate + ADP ⇌ D-glycero-D-manno-heptose 7-phosphate + ATP  (intracellular)
   Genes: MetaCyc_GJI8_941_MONOMER

886. MNXR21736_i, EC 1.11.1.19
   4 H(+) + phthalate(2-) + 2,2'-disulfonyl azobenzene + 3-[(4-amino-6-chloro-1,3,5-triazin-2-yl)amino]benzenesulfonate ⇌ Reactive Blue 5 + hydrogen peroxide  (intracellular)
   Genes: MetaCyc_GJI8_5020_MONOMER

887. MNXR63859_i, EC 3.1.11.5
   double-stranded DNA ⇌ a 5'-phosphooligonucleotide  (intracellular)
   Genes: MetaCyc_GJI8_679_MONOMER or MetaCyc_GJI8_680_MONOMER or MetaCyc_GJI8_681_MONOMER

888. MNXR20567_i, EC 2.7.1.59
   H(+) + N-acetyl-D-glucosamine 6-phosphate + ADP ⇌ N-acetyl-beta-D-glucosamine + ATP  (intracellular)

889. MNXR9339_i, EC 3.1.3.73
   H2O + adenosylcobalamin 5'-phosphate ⇌ adenosylcobalamin + phosphate  (intracellular)

890. MNXR19906_i, EC 3.4.21.88
   cleaved repressor LexA ⇌ repressor LexA  (intracellular)
   Genes: MetaCyc_GJI8_356_MONOMER

891. MNXR61838_i, EC 5.99.1.3
   ATP + double-stranded DNA ⇌ a negatively supercoiled DNA + ADP + phosphate  (intracellular)
   Genes: MetaCyc_GJI8_953_MONOMER or MetaCyc_GJI8_2235_MONOMER

892. MNXR20040_i, EC 5.99.1.2
   a negatively supercoiled DNA ⇌ a relaxed DNA  (intracellular)
   Genes: MetaCyc_GJI8_2526_MONOMER or MetaCyc_GJI8_2527_MONOMER or MetaCyc_GJI8_2271_MONOMER

893. MNXR62102_i, EC 2.5.1.17
   ATP + cob(I)yrinate a,c-diamide ⇌ adenosylcob(III)yrinate a,c-diamide + triphosphate(4-)  (intracellular)
   Genes: MetaCyc_GJI8_1194_MONOMER or MetaCyc_GJI8_281_MONOMER

894. MNXR20666_i, EC 3.1.3.48
   H2O + a protein-L-tyrosine phosphate ⇌ a [protein]-L-tyrosine + phosphate  (intracellular)
   Genes: MetaCyc_GJI8_3101_MONOMER

895. MNXR56026_i, EC 6.3.2.-
   H(+) + UDP-N-acetylmuramoyl-L-alanyl-D-gamma-glutamyl-meso-2,6-diaminoheptanedioate(4-) + ADP + phosphate ⇌ ATP + UDP-N-acetyl-alpha-D-muramate + L-Ala-D-Glu-meso-A2pm  (intracellular)
   Genes: MetaCyc_GJI8_1277_MONOMER

896. MNXR62919_i, EC 3.1.3.27
   H2O + phosphatidylglycerophosphate (1-octadecenoyl(9Z), 2-palmitoyl) ⇌ phosphate + 1-18:1-2-16:0-phosphatidylglycerol  (intracellular)
   Genes: MetaCyc_GJI8_1258_MONOMER

897. MNXR62226_i, EC 4.1.2.25
   glycolaldehyde + 2-amino-6-(hydroxymethyl)-7,8-dihydropteridin-4-ol ⇌ 7,8-dihydromonapterin  (intracellular)
   Genes: MetaCyc_GJI8_3571_MONOMER or MetaCyc_GJI8_2038_MONOMER

898. ATP:1,6-anhydro-N-acetylmuramate 6-phosphotransferase, EC 2.7.1.170
   H2O + 1,6-anhydro-N-acetyl-beta-muramate + ATP ⇌ H(+) + N-acetyl-beta-muramate 6-phosphate + ADP  (intracellular)
   Genes: MetaCyc_GJI8_1121_MONOMER
   KEGG R09640

899. MNXR36219_i, EC 2.7.1.145
   2'-deoxynucleoside 5'-phosphate (0) + ADP ⇌ ATP + deoxyribonucleoside  (intracellular)
   Genes: MetaCyc_GJI8_1094_MONOMER

900. MNXR20571_i, EC 5.1.3.8
   an N-acyl-D-mannosamine ⇌ an N-acyl-D-glucosamine  (intracellular)
   Genes: MetaCyc_GJI8_4558_MONOMER

901. MNXR20632_i, EC 2.7.11.5
   a phosphorylated isocitrate dehydrogenase + ADP ⇌ an isocitrate dehydrogenase + ATP  (intracellular)
   Genes: MetaCyc_GJI8_2008_MONOMER

902. MNXR56429_i, EC 3.1.3.3
   H(+) + serine zwitterion + phosphate ⇌ H(+) + O-phosphonatooxyserine(2-) + H2O  (intracellular)
   Genes: MetaCyc_GJI8_94_MONOMER

903. Choline sulfate sulfohydrolase, EC 3.1.6.6
   H(+) + sulfate + choline ⇌ choline sulfate + H2O  (intracellular)
   Genes: MetaCyc_GJI8_4401_MONOMER
   KEGG R01028

904. MNXR20822_i, EC 2.3.1.-
   a (R)-3-hydroxycerotoyl-[acp] ⇌ a trans-hexacos-2-enoyl-[acp] + H2O  (intracellular)

905. MNXR24324_i, EC 3.1.13.1
   AMP + RNase II substrate with no poly-A tail ⇌ RNase II poly-A substrate mRNA  (intracellular)
   Genes: MetaCyc_GJI8_799_MONOMER

906. MNXR61842_i, EC 6.3.1.10
   H(+) + adenosylcobinamide + ADP + phosphate ⇌ 1-amino-propan-2-ol + ATP + adenosylcobyrate  (intracellular)
   Genes: MetaCyc_GJI8_2969_MONOMER

907. MNXR11325_i, EC 2.7.8.26
   H(+) + GMP(3-) + adenosylcobalamin 5'-phosphate ⇌ adenosylcobinamide-GDP + alpha-ribazole 5'-phosphate(2-)  (intracellular)
   Genes: MetaCyc_GJI8_2963_MONOMER

908. beta-Lactamhydrolase, EC 3.5.2.6
   beta-lactam + H2O ⇌ a substituted β-amino acid  (intracellular)
   Genes: MetaCyc_GJI8_3935_MONOMER
   KEGG R03743

909. BIOMASS_REACTION
   glycine + L-tyrosine zwitterion + L-aspartate(1-) + L-lysinium(1+) + L-threonine zwitterion + L-isoleucine zwitterion + L-leucine zwitterion + L-valine zwitterion + L-argininium(1+) + L-asparagine zwitterion + glutamate(1-) + L-glutamine zwitterion + L-proline + L-histidine zwitterion + L-alanine zwitterion + L-serine + L-cysteine zwitterion + L-methionine zwitterion + L-phenylalanine + L-tryptophan zwitterion + AMP + GMP(3-) + CMP + UMP(2-) + dAMP + dGMP(2-) + dCMP(2-) + dTMP + glycogen + ATP → ADP + phosphate + biomass  (biomass)

910. MNXR19827_i, EC 3.4.11.-, 3.4.11.2, 3.4.21.-
   polypeptide ⇌ 2 polypeptide  (intracellular)
   Genes: MetaCyc_GJI8_3914_MONOMER or MetaCyc_GJI8_4939_MONOMER or MetaCyc_GJI8_449_MONOMER or MetaCyc_GJI8_1803_MONOMER or MetaCyc_GJI8_2439_MONOMER or MetaCyc_GJI8_2582_MONOMER or MetaCyc_GJI8_2811_MONOMER or MetaCyc_GJI8_3273_MONOMER or MetaCyc_GJI8_986_MONOMER

911. MNXR20651_i, EC 2.7.4.1
   ATP + long chain polyphosphate ⇌ long chain polyphosphate + ADP  (intracellular)
   Genes: MetaCyc_GJI8_3686_MONOMER or MetaCyc_GJI8_570_MONOMER

912. MNXR20341_i, EC 3.6.1.11
   H2O + long chain polyphosphate ⇌ long chain polyphosphate + phosphate  (intracellular)
   Genes: MetaCyc_GJI8_569_MONOMER

913. MNXR61633_i, EC 3.1.1.75
   (R)-3-hydroxybutanoate + a poly-β-hydroxybutyrate ⇌ H2O + a poly-β-hydroxybutyrate  (intracellular)
   Genes: MetaCyc_GJI8_840_MONOMER or MetaCyc_GJI8_529_MONOMER